Xylan Metabolism in an organism or community that the file does not name
Subsystem of NT5052 (franciscozorrilla/melanie_screen_GEMs), a genome-scale metabolic model of an organism or community that the file does not name. It holds 6 reactions and 5 genes.
The model file names no subsystems; reactions are grouped by the subsystem or pathway that their identifiers have in BiGG, VMH, KEGG or MetaCyc, so a group may be only a fragment of its pathway.

- H2O + Xylan (4 backbone units, 1 glcur side chain) <-> D-Glucuronate + Xylotetraose in the cytosol. Alpha-glucuronidase, de-branching xylan, encoded by NZ_JADNLF010000002_1_267.
- 3 H2O + Xylotetraose <-> 4 D-Xylose in the cytosol. Exo-xylosidase, encoded by NZ_JADNLF010000002_1_244 or NZ_JADNLF010000008_1_93.
- 2 H2O + Xylotriose <-> 3 D-Xylose in the cytosol. Exo-xylosidase, encoded by NZ_JADNLF010000002_1_244 or NZ_JADNLF010000008_1_93.
- H2O + Xylobiose <-> 2 D-Xylose in the cytosol. Exo-xylosidase, encoded by NZ_JADNLF010000002_1_244 or NZ_JADNLF010000008_1_93.
- H2O + Xylan (12 backbone units, 3 glcur side chain) -> Xylan (4 backbone units, 1 glcur side chain) + Xylan (8 backbone units, 2 glcur side chain) in the extracellular space. Xylanase (endo-acting) (extracellular), encoded by NZ_JADNLF010000002_1_269 or NZ_JADNLF010000002_1_273.
- H2O + Xylan (8 backbone units, 2 glcur side chain) -> 2 Xylan (4 backbone units, 1 glcur side chain) in the extracellular space. Xylanase (endo-acting) (extracellular), encoded by NZ_JADNLF010000002_1_269 or NZ_JADNLF010000002_1_273.

Genes: NZ_JADNLF010000002_1_267, NZ_JADNLF010000002_1_269, NZ_JADNLF010000002_1_273, NZ_JADNLF010000002_1_244, NZ_JADNLF010000008_1_93